Pentose phosphate pathway in an organism or community that the file does not name
Subsystem of bacteria (arianccbasile/FBA_OLISSIPO_Winter_School), a genome-scale metabolic model of an organism or community that the file does not name. It holds 9 reactions and 9 genes.
The model file names no subsystems; reactions are grouped by the subsystem or pathway that their identifiers have in BiGG, VMH, KEGG or MetaCyc, so a group may be only a fragment of its pathway.

1. 2-dehydro-3-deoxy-phosphogluconate aldolase, EC 4.1.2.55
   2-Dehydro-3-deoxy-D-gluconate 6-phosphate -> Glyceraldehyde 3-phosphate + Pyruvate  (cytosol)
   Genes: PROKKA_01812

2. Transketolase, EC 2.2.1.1
   Alpha-D-Ribose 5-phosphate + D-Xylulose 5-phosphate <-> Glyceraldehyde 3-phosphate + Sedoheptulose 7-phosphate  (cytosol)
   Genes: PROKKA_01813

3. Transketolase, EC 2.2.1.1
   D-Fructose 6-phosphate + Glyceraldehyde 3-phosphate -> D-Xylulose 5-phosphate + D-Erythrose 4-phosphate  (cytosol)

4. Ribulose 5-phosphate 3-epimerase, EC 5.1.3.1
   D-Ribulose 5-phosphate <-> D-Xylulose 5-phosphate  (cytosol)
   Genes: PROKKA_01208

5. Glucose 6-phosphate dehydrogenase, EC 1.1.1.49
   D-Glucose 6-phosphate + NADP+ <-> 6-phospho-D-glucono-1,5-lactone + H+ + NADPH  (cytosol)
   Genes: PROKKA_02249

6. 6-phosphogluconolactonase, EC 3.1.1.31
   6-phospho-D-glucono-1,5-lactone + H2O -> 6-Phospho-D-gluconate + H+  (cytosol)
   Genes: PROKKA_02164

7. Phosphogluconate dehydrogenase, EC 1.1.1.44
   6-Phospho-D-gluconate + NADP+ -> CO2 + NADPH + D-Ribulose 5-phosphate  (cytosol)
   Genes: G_PROKKA_00301 or PROKKA_02428

8. Ribose-5-phosphate isomerase, EC 5.3.1.6
   Alpha-D-Ribose 5-phosphate <-> D-Ribulose 5-phosphate  (cytosol)
   Genes: PROKKA_02178

9. Glucose 6 phosphate isomerase, EC 5.3.1.9
   D-Glucose 6-phosphate <-> Beta D glucose 6 phosphate  (cytosol)
   Genes: PROKKA_02148

Genes: PROKKA_01812, PROKKA_02249, PROKKA_02148, G_PROKKA_00301, PROKKA_02428, PROKKA_02164, PROKKA_01208, PROKKA_02178, PROKKA_01813